Glutamate metabolism in Lachnoclostridium nov ERR1022387
Subsystem of AGORA2 Lachnoclostridium nov ERR1022387, a genome-scale metabolic model of Lachnoclostridium nov ERR1022387, version 2.01. It holds 5 reactions and 11 genes.
Reactions are grouped by the subsystem they have in other AGORA2 strains.

- D-Glutamate <-> L-glutamate in the cytoplasm. glutamate racemase (EC 5.1.1.3), encoded by ERR1022387.contigs.RAST.CDS.1187.
- ATP + L-glutamate + Ammonium -> ADP + L-glutamine + H+ + phosphate in the cytoplasm. Glutamine Synthetase (EC 6.3.1.2), encoded by ERR1022387.contigs.RAST.CDS.1397 or ERR1022387.contigs.RAST.CDS.331.
- L-glutamine + H2O -> L-glutamate + Ammonium in the cytoplasm. glutaminase (EC 1.4.1.13, 1.4.7.1, 3.5.1.2, 3.5.1.38, 4.3.3.6, 6.3.4.2, 6.3.5.2, 6.3.5.4, 6.3.5.5), encoded by ERR1022387.contigs.RAST.CDS.1824.
- L-glutamate + H2O + NADP+ <-> 2-Oxoglutarate + H+ + NADPH + Ammonium in the cytoplasm. glutamate dehydrogenase (NADP) (EC 1.4.1.4), encoded by ERR1022387.contigs.RAST.CDS.63.
- 2 L-glutamate + NADP+ <-> 2-Oxoglutarate + L-glutamine + H+ + NADPH in the cytoplasm. L-Glutamate:NADP+ oxidoreductase (transaminating) (EC 1.4.1.13), encoded by (ERR1022387.contigs.RAST.CDS.2743 or ERR1022387.contigs.RAST.CDS.454 or ERR1022387.contigs.RAST.CDS.446 or ERR1022387.contigs.RAST.CDS.1480) and (ERR1022387.contigs.RAST.CDS.1816 or ERR1022387.contigs.RAST.CDS.455).

Genes: ERR1022387.contigs.RAST.CDS.1397, ERR1022387.contigs.RAST.CDS.331, ERR1022387.contigs.RAST.CDS.63, ERR1022387.contigs.RAST.CDS.1824, ERR1022387.contigs.RAST.CDS.2743, ERR1022387.contigs.RAST.CDS.454, ERR1022387.contigs.RAST.CDS.446, ERR1022387.contigs.RAST.CDS.1480, ERR1022387.contigs.RAST.CDS.1816, ERR1022387.contigs.RAST.CDS.455, ERR1022387.contigs.RAST.CDS.1187